1196166.3 (emmamglass/PATHGENN): Glycerophospholipid metabolism
Organism: Listeria monocytogenes serotype 1/2a str. 10-0813
16 reactions and 20 genes.
The model file names no subsystems; reactions are grouped by the subsystem or pathway that their identifiers have in BiGG, VMH, KEGG or MetaCyc, so a group may be only a fragment of its pathway.
Gene identifiers with a prefix, such as lmoc:LMOSLCC5850_0199, appear to be sequence matches in KEGG and can belong to other species.

1. Phosphatidylethanolamine Ethanolaminephosphohydrolase, EC 3.1.4.3
   Phosphatidylethanolamine + H2O <-> Phosphoethanolamine + H+ + 1,2-Diacyl-sn-glycerol  (cytosol)
   Genes: lmoc:LMOSLCC5850_0199

2. Phosphatidylglycerol cholinephosphohydrolase, EC 3.1.4.3
   Phosphatidylglycerol + H2O <-> H+ + Glycerol-3-phosphate + 1,2-Diacyl-sn-glycerol  (cytosol)
   Genes: lmoc:LMOSLCC5850_0199

3. 1.1.1.8-RXN, EC 1.1.1.94
   NAD + Glycerol-3-phosphate <-> NADH + H+ + Glycerone-phosphate  (cytosol)
   Genes: lmo:lmo1936

4. Glycerol-3-Phosphate Dehydrogenase (Nad(P)+)-(Nadp), EC 1.1.1.94
   NADP + Glycerol-3-phosphate <-> NADPH + H+ + Glycerone-phosphate  (cytosol)
   Genes: lmo:lmo1936

5. RXN-6841, EC 1.1.5.3, 1.1.99.5
   FAD + Glycerol-3-phosphate <-> FADH2 + Glycerone-phosphate  (cytosol)
   Genes: lmo:lmo1293

6. CDPdiacylglycerol:sn-glycerol-3-phosphate 3-phosphatidyltransferase, EC 2.7.8.5
   CDP-diacylglycerol + Glycerol-3-phosphate <-> Phosphatidylglycerophosphate + CMP + H+  (cytosol)
   Genes: lmo:lmo1396

7. Phosphatidylglycerophosphate phosphohydrolase, EC 3.1.3.27
   H2O + Phosphatidylglycerophosphate <-> Phosphate + Phosphatidylglycerol  (cytosol)
   Genes: bpu:BPUM_2891

8. cardiolipin synthase, EC 2.7.8.-
   2 Phosphatidylglycerol <-> Cardiolipin + Glycerol  (cytosol)
   Genes: lmt:LMRG_02436 or xph:XppCFBP6546_13635 or anr:Ana3638_18280 or lmo:lmo2503

9. CTP:sn-glycerol-3-phosphate cytidylyltransferase, EC 2.7.7.39
   CTP + Glycerol-3-phosphate <-> CDPglycerol + PPi  (cytosol)
   Genes: lmo:lmo1089

10. Geranylgeranyl Diphosphate:Sn-Glyceryl Phosphate Geranylgeranyltransferase, EC 2.5.1.41
   Glycerol-3-phosphate + Geranylgeranyl diphosphate -> sn-3-O-(Geranylgeranyl)glycerol 1-phosphate + PPi + H+  (cytosol)
   Genes: mez:Mtc_2486

11. Glycerophosphodiester phosphodiesterase (Glycerophosphoethanolamine), EC 3.1.4.2, 3.1.4.46
   Glycerophosphoethanolamine + H2O -> H+ + Glycerol-3-phosphate + Aminoethanol  (cytosol)
   Genes: lmt:LMRG_00299 or euz:DVS28_a5011 or bcf:bcf_13095 or lmo:lmo1292

12. Ethanolamine Ammonia-Lyase (Acetaldehyde-Forming), EC 4.3.1.7
   Aminoethanol -> Acetaldehyde + NH3  (cytosol)
   Genes: lmo:lmo1175 or lmo:lmo1176 or lmt:LMRG_00620

13. Phosphatidylethanolamine phosphatidohydrolase, EC 3.1.4.4
   H2O + Phosphatidylethanolamine <-> H+ + Aminoethanol + 1,2-diacyl-sn-glycerol 3-phosphate  (cytosol)
   Genes: pprf:DPRO_1097

14. Phosphatidylcholine phosphatidohydrolase, EC 3.1.4.4
   Lecithin + H2O <-> H+ + Choline + 1,2-diacyl-sn-glycerol 3-phosphate  (cytosol)
   Genes: pprf:DPRO_1097

15. CTP:phosphatidate cytidyltransferase, EC 2.7.7.41
   CTP + 1,2-diacyl-sn-glycerol 3-phosphate <-> PPi + CDP-diacylglycerol  (cytosol)
   Genes: lmt:LMRG_00766

16. Sn-Glycero-3-Phosphocholine Glycerophosphohydrolase, EC 3.1.4.2, 3.1.4.46
   Glycerophosphocholine + H2O -> Choline + H+ + Glycerol-3-phosphate  (cytosol)
   Genes: lmt:LMRG_00299 or euz:DVS28_a5011 or bcf:bcf_13095 or lmo:lmo1292

Genes: lmo:lmo1175, lmo:lmo1176, lmt:LMRG_00620, lmo:lmo1936, lmt:LMRG_02436, xph:XppCFBP6546_13635, anr:Ana3638_18280, lmo:lmo2503, lmoc:LMOSLCC5850_0199, lmt:LMRG_00299, euz:DVS28_a5011, bcf:bcf_13095, lmo:lmo1292, lmo:lmo1396, pprf:DPRO_1097, bpu:BPUM_2891, lmo:lmo1089, mez:Mtc_2486, lmt:LMRG_00766, lmo:lmo1293